One subsystem of TBhypo3765 (celawson87/reverseEcology), a genome-scale metabolic model of an organism or community that the file does not name: 25 reactions and 22 genes.
The model file names no subsystems; reactions are grouped by the subsystem or pathway that their identifiers have in BiGG, VMH, KEGG or MetaCyc, so a group may be only a fragment of its pathway.

- ATP + Sulfate + H+ <=> PPi + APS in the cytosol. ATP:sulfate adenylyltransferase (EC 2.7.7.4), encoded by TBhypo3765_CDS_2706 or TBhypo3765_CDS_2705.
- ATP + APS <=> ADP + 3-phosphoadenylylsulfate in the cytosol. ATP:adenylylsulfate 3'-phosphotransferase (EC 2.7.1.25), encoded by TBhypo3765_CDS_1871 or TBhypo3765_CDS_2705.
- PRPP + Guanine => PPi + GMP in the cytosol. GMP:pyrophosphate phosphoribosyltransferase (EC 2.4.2.22, 2.4.2.7, 2.4.2.8), encoded by TBhypo3765_CDS_2013.
- ATP + GMP <=> ADP + GDP in the cytosol. ATP:(d)GMP phosphotransferase (EC 2.7.4.8), encoded by TBhypo3765_CDS_1581.
- ATP + GTP <=> AMP + Guanosine 5'-triphosphate,3'-diphosphate in the cytosol. ATP:GTP 3'-pyrophosphotransferase (EC 2.7.6.5), encoded by TBhypo3765_CDS_2444.
- ATP + dAMP <=> ADP + dADP in the cytosol. ATP:AMP phosphotransferase (EC 2.7.4.11, 2.7.4.3), encoded by TBhypo3765_CDS_1543.
- ATP + L-Aspartate + 5'-Phosphoribosyl-4-carboxy-5-aminoimidazole => ADP + Phosphate + 2 H+ + SAICAR in the cytosol. 1-(5-Phosphoribosyl)-5-amino-4-carboxyimidazole:L-aspartate ligase (EC 6.3.2.6), encoded by TBhypo3765_CDS_2238.
- SAICAR <=> Fumarate + AICAR in the cytosol. 1-(5'-Phosphoribosyl)-5-amino-4-(N-succinocarboxamide)-imidazole (EC 4.3.2.2), encoded by TBhypo3765_CDS_2237.
- Adenylosuccinate <=> AMP + Fumarate in the cytosol. N6-(1,2-Dicarboxyethyl)AMP AMP-lyase (EC 4.3.2.2), encoded by TBhypo3765_CDS_2237.
- 10-Formyltetrahydrofolate + AICAR <=> Tetrahydrofolate + FAICAR in the cytosol. 10-Formyltetrahydrofolate:5'-phosphoribosyl-5-amino-4- (EC 2.1.2.3), encoded by TBhypo3765_CDS_2212 and TBhypo3765_CDS_2212.
- 10-Formyltetrahydrofolate + GAR <=> H+ + Tetrahydrofolate + N-Formyl-GAR in the cytosol. 10-Formyltetrahydrofolate:5'-phosphoribosylglycinamide (EC 2.1.2.2), encoded by TBhypo3765_CDS_2213.
- H2O + ATP + L-Glutamine + N-Formyl-GAR => ADP + Phosphate + L-Glutamate + H+ + 5'-Phosphoribosylformylglycinamidine in the cytosol. 5'-Phosphoribosylformylglycinamide:L-glutamine amido-ligase (EC 6.3.5.3), encoded by unknown gene and TBhypo3765_CDS_2243 and TBhypo3765_CDS_2240.
- ATP + 5'-Phosphoribosylformylglycinamidine <=> ADP + Phosphate + H+ + AIR in the cytosol. 2-(Formamido)-N1-(5-phosphoribosyl)acetamidine cyclo-ligase (EC 6.3.3.1), encoded by TBhypo3765_CDS_2246.
- H2O + IMP <=> FAICAR in the cytosol. IMP 1,2-hydrolase (decyclizing) (EC 2.1.2.3, 3.5.4.10), encoded by TBhypo3765_CDS_2212 and TBhypo3765_CDS_2212.
- PRPP + HYXN => PPi + IMP in the cytosol. IMP:pyrophosphate phosphoribosyltransferase (EC 2.4.2.8), encoded by TBhypo3765_CDS_2013.
- GTP + L-Aspartate + IMP => Phosphate + GDP + 2 H+ + Adenylosuccinate in the cytosol. IMP:L-aspartate ligase (GDP-forming) (EC 6.3.4.4), encoded by TBhypo3765_CDS_2235.
- H2O + ADPribose => AMP + ribose-5-phosphate in the cytosol. ADPribose ribophosphohydrolase (EC 3.6.1.-, 3.6.1.13, 3.6.1.21), encoded by TBhypo3765_CDS_1701.
- H2O + L-Glutamine + PRPP => PPi + L-Glutamate + 5-Phosphoribosylamine in the cytosol. 5-Phosphoribosylamine:pyrophosphate phosphoribosyltransferase (EC 2.4.2.14), encoded by TBhypo3765_CDS_2245.
- ATP + Glycine + 5-Phosphoribosylamine => ADP + Phosphate + H+ + GAR in the cytosol. 5-Phospho-D-ribosylamine:glycine ligase (ADP-forming) (EC 6.3.4.13), encoded by TBhypo3765_CDS_2236.
- ATP + AMP <=> 2 ADP in the cytosol. ATP:AMP phosphotransferase (EC 2.7.4.3), encoded by TBhypo3765_CDS_1543.
- H+ + 5'-Phosphoribosyl-4-carboxy-5-aminoimidazole => CO2 + AIR in the cytosol. 1-(5-Phospho-D-ribosyl)-5-amino-4-imidazolecarboxylate carboxy-lyase (EC 4.1.1.21), encoded by TBhypo3765_CDS_2567 or TBhypo3765_CDS_2568.
- ATP => PPi + cAMP in the cytosol. ATP pyrophosphate-lyase (cyclizing) (EC 4.6.1.1), encoded by TBhypo3765_CDS_1848.
- H2O + dGTP <=> H+ + Deoxyguanosine + Triphosphate in the cytosol. dGTP triphosphohydrolase (EC 3.1.5.1), encoded by TBhypo3765_CDS_1978.
- ATP + dGMP <=> ADP + dGDP in the cytosol. ATP:(d)GMP phosphotransferase (EC 2.7.4.12, 2.7.4.8), encoded by TBhypo3765_CDS_1581.
- PRPP + XAN => PPi + XMP in the cytosol. XMP:pyrophosphate phosphoribosyltransferase (EC 2.4.2.22, 2.4.2.8), encoded by TBhypo3765_CDS_2013.

Subsystem: Purine metabolism